One subsystem of AGORA2 Clostridioides difficile QCD 76w55, a genome-scale metabolic model of Clostridioides difficile QCD 76w55, version 2.01: 22 reactions and 33 genes.

- 3-Sulfino-L-alanine + H2O + NAD+ ⇌ 3-Sulfinopyruvate + NADH + Ammonium in the cytosol. 3-Sulfinoalanine:NAD+ Oxidoreductase, encoded by UAA_RS0204220.
- S-Adenosyl-L-homocysteine + H2O ⇌ Adenosine + L-homocysteine in the cytosol. Adenosylhomocysteinase (EC 3.3.1.1), encoded by WP_009889225.1 or UAA_RS0208860.
- O-Acetyl-L-homoserine + Reduced thioredoxin + thiosulfate(2-) ⇌ Acetate + H+ + L-homocysteine + Sulfite + Oxidized thioredoxin in the cytosol. O-Acetyl-L-homoserine acetate-lyase (EC 2.5.1.49), encoded by UAA_RS0211305.
- O-Acetyl-L-serine + Reduced thioredoxin + thiosulfate(2-) ⇌ Acetate + L-cysteine + H+ + Sulfite + Oxidized thioredoxin in the cytosol. cysteine synthase (Thiosulfate) (EC 2.5.1.47), encoded by KNZ77_RS08190 or UAA_RS0210485 or cysK or UAA_RS0210120.
- L-cysteine + H2O → Hydrogen sulfide + Ammonium + Pyruvate in the cytosol. Cysteine Desulfhydrase (EC 4.4.1.1), encoded by UAA_RS0215500 or UAA_RS0211605 or UAA_RS0215720 or WP_009890930.1 or WP_032508336.1.
- O-Acetyl-L-serine + Hydrogen sulfide → Acetate + L-cysteine + H+ in the cytosol. cysteine synthase (EC 2.5.1.47), encoded by 479832.7.1207_5.peg.
- Hydrogen sulfide + O-Succinyl-L-homoserine → H+ + L-homocysteine + Succinate in the cytosol. O-succinylhomoserine lyase (H2S), irreversible (EC 4.2.99.9), encoded by UAA_RS0211305.
- L-homocysteine + L-serine → L-cystathionine + H2O in the cytosol. Cystathionine Beta-Synthase (EC 4.2.1.22), encoded by 479832.7.1207_5.peg.
- 5-Methyltetrahydrofolate + L-homocysteine → H+ + L-methionine + 5,6,7,8-Tetrahydrofolate in the cytosol. Methionine Synthase (EC 2.1.1.13), encoded by 479832.7.1349.peg or 479832.7.3343.peg.
- ATP + H2O + L-methionine → S-Adenosyl-L-methionine + phosphate + Diphosphate in the cytosol. Methionine Adenosyltransferase (EC 2.5.1.6), encoded by UAA_RS0202450.
- 3 S-Adenosyl-L-methionine ⇌ 3 5-Methylthioadenosine + 4 H+ + Nicotianamine in the cytosol. S-adenosyl-L-methionine:S-adenosyl-L-methionine 3-amino-3-carboxypropyltransferase, encoded by UAA_RS0210120 or cysK or UAA_RS0210485 or KNZ77_RS08190.
- H2O + L-methionine → 2-Oxobutanoate + Methanethiol + Ammonium in the cytosol. methionine g lyase (EC 4.4.1.11), no gene assigned.
- L-Methionine Sulfoxide + Reduced thioredoxin ⇌ H2O + L-methionine + Oxidized thioredoxin in the cytosol. L-methionine-S-oxide reductase, reversible (EC 1.8.4.13, 1.8.4.14), encoded by UAA_RS0212840.
- 3-Sulfolactate ⇌ H+ + Pyruvate + Sulfite in the cytosol. 3-sulfolactate bisulfite-lyase, encoded by UAA_RS0207300 or KNZ77_RS05530.
- 3-mercaptopyruvate + Sulfite → Pyruvate + thiosulfate(2-) in the cytosol. 3-Mercaptopyruvate:Cyanide Sulfurtransferase (EC 2.8.1.2), encoded by UAA_RS0203325.
- S-Adenosyl-L-homocysteine + H2O ⇌ Adenine + S-Ribosyl-L-homocysteine in the cytosol. S-adenosylhomocysteine nucleosidase reversible (EC 3.2.2.9), encoded by (UAA_RS0215050 or UAA_RS0214875) and (UAA_RS0214875 or UAA_RS0215050).
- S-Ribosyl-L-homocysteine → 4,5-dihydroxy-2,3-pentanedione + L-homocysteine in the cytosol. S-ribosylhomocysteine cleavage enzyme (EC 4.4.1.21), encoded by KNZ77_RS18130 or UAA_RS0219980.
- Acetyl-CoA + L-homoserine ⇌ O-Acetyl-L-homoserine + CoA in the cytosol. homoserine O-trans-acetylase (EC 2.3.1.31), encoded by 479832.7.1446.peg.
- 3-Mercaptolactate + NAD+ ⇌ H+ + 3-mercaptopyruvate + NADH in the cytosol. 3-Mercaptolactate:NAD+ Oxidoreductase (EC 1.1.1.27), encoded by WP_009890325.1 or UAA_RS0212830.
- hydrogen cyanide + 3-mercaptopyruvate → H+ + Pyruvate + thiocyanate in the cytosol. 3-Mercaptopyruvate Sulfurtransferase (EC 2.8.1.2), encoded by UAA_RS0203325.
- Acetyl-CoA + L-serine → O-Acetyl-L-serine + CoA in the cytosol. Serine acetyltransferase (EC 2.3.1.30), encoded by 479832.7.1208_1.peg or 479832.7.1279_4.peg or 479832.7.2855_3.peg.
- L-serine → Ammonium + Pyruvate in the cytosol. L-Serine Ammonia-Lyase Ec:4.3.1.17, encoded by KNZ77_RS16015 or (UAA_RS0218190 and UAA_RS0218190).

Subsystem: Methionine and cysteine metabolism